BV (cumbof/muODE): octane oxidation
Organism: an organism or community that the file does not name
57 reactions and 4 genes.

- H2O + NADP + 2,5-Dioxopentanoate <-> 2 H+ + NADPH + 2-Oxoglutarate in the cytosol. 2,5-dioxopentanoate:NADP+ 5-oxidoreductase (EC 1.2.1.3), encoded by CP000139_1_1821.
- H2O + NAD + Acetaldehyde -> 2 H+ + NADH + Acetate in the cytosol. Acetaldehyde:NAD+ oxidoreductase (EC 1.2.1.3), encoded by CP000139_1_1821.
- 2 H+ + NADH + beta-Alanine <-> H2O + NAD + 3-Aminopropanal in the cytosol. 3-aminopropanal:NAD+ oxidoreductase (EC 1.2.1.3), encoded by CP000139_1_1821.
- ATP + CoA + Butyrate -> H+ + AMP + PPi + Butyryl-CoA in the cytosol. Butanoate:CoA ligase (AMP-forming) (EC 6.2.1.2, 6.2.1.3), encoded by CP000139_1_1513 or CP000139_1_2746 or CP000139_1_9.
- ATP + CoA + Palmitate -> H+ + AMP + PPi + Palmitoyl-CoA in the cytosol. Palmitate:CoA ligase (AMP-forming) (EC 6.2.1.2, 6.2.1.3), encoded by CP000139_1_1513 or CP000139_1_2746 or CP000139_1_9.
- H2O + NAD + D-Glyceraldehyde -> 2 H+ + NADH + Glycerate in the cytosol. D-Glyceraldehyde:NAD+ oxidoreductase (EC 1.2.1.3), encoded by CP000139_1_1821.
- H2O + NADP + 4-Aminobutanal -> 2 H+ + NADPH + GABA in the cytosol. 4-Aminobutyraldehyde:NAD+ oxidoreductase (EC 1.2.1.3), encoded by CP000139_1_1821.
- H2O + NAD + 4-Aminobutanal -> 2 H+ + NADH + GABA in the cytosol. 4-aminobutanal:NAD+ 1-oxidoreductase (EC 1.2.1.3), encoded by CP000139_1_1821.
- H2O + NAD + Indoleacetaldehyde <-> 2 H+ + NADH + Indoleacetate in the cytosol. Indole-3-acetaldehyde:NAD+ oxidoreductase (EC 1.2.1.3), encoded by CP000139_1_1821.
- H2O + NAD + 2-Propyn-1-al <-> 2 H+ + NADH + Propynoate in the cytosol. 2-Propyn-1-al:NAD+ oxidoreductase (EC 1.2.1.3), encoded by CP000139_1_1821.
- 2 H2O + NAD + Glucurone -> 3 H+ + NADH + D-Glucarate in the cytosol. D-Glucuronolactone:NAD+ oxidoreductase (EC 1.2.1.3), encoded by CP000139_1_1821.
- H2O + NAD + 4-Trimethylammoniobutanal <-> 2 H+ + NADH + gamma-butyrobetaine in the cytosol. 4-Trimethylammoniobutanal:NAD+ 1-oxidoreductase (EC 1.2.1.3), encoded by CP000139_1_1821.
- H2O + NAD + Protocatechuatealdehyde <-> 2 H+ + NADH + Homoprotocatechuate in the cytosol. 3,4-Dihydroxyphenylacetaldehyde:NAD+ oxidoreductase (EC 1.2.1.29), encoded by CP000139_1_1821.
- H2O + NAD + 3-Oxo-2-methylpropanoate <-> 2 H+ + NADH + Methylmalonate in the cytosol. (S)-Methylmalonate semialdehyde:NAD+ oxidoreductase (EC 1.2.1.3), encoded by CP000139_1_1821.
- H2O + NAD + Imidazole acetaldehyde <-> 2 H+ + NADH + 4-Imidazoleacetate in the cytosol. Imidazole acetaldehyde:NAD+ oxidoreductase (EC 1.2.1.3), encoded by CP000139_1_1821.
- H2O + NAD + 3alpha,7alpha-Dihydroxy-5beta-cholestan-26-al <-> 2 H+ + NADH + 3alpha,7alpha-Dihydroxy-5beta-cholestanate in the cytosol. 3alpha,7alpha-Dihydroxy-5beta-cholestan-26-al:NAD+ oxidoreductase (EC 1.2.1.3), encoded by CP000139_1_1821.
- H2O + NAD + 3,4-Dihydroxymandelaldehyde <-> 2 H+ + NADH + Dihydroxymandelic acid in the cytosol. 3,4-Dihydroxymandelaldehyde:NAD+ oxidoreductase (EC 1.2.1.3), encoded by CP000139_1_1821.
- H2O + NAD + 3-Methoxy-4-hydroxyphenylglycolaldehyde <-> 2 H+ + NADH + Vanillylmandelic acid in the cytosol. 3-Methoxy-4-hydroxyphenylglycolaldehyde:NAD+ oxidoreductase (EC 1.2.1.3), encoded by CP000139_1_1821.
- H2O + NAD + 5-Hydroxyindoleacetaldehyde <-> 2 H+ + NADH + 5-Hydroxyindoleacetate in the cytosol. 5-Hydroxyindoleacetaldehyde:NAD+ oxidoreductase (EC 1.2.1.3), encoded by CP000139_1_1821.
- H2O + NAD + N4-Acetylaminobutanal <-> 2 H+ + NADH + 4-Acetamidobutanoate in the cytosol. N4-Acetylaminobutanal:NAD+ oxidoreductase (EC 1.2.1.3), encoded by CP000139_1_1821.
- H2O + NAD + 2-Chloroethanal <-> 2 H+ + NADH + Chloroacetic acid in the cytosol. Chloroacetaldehyde:NAD+ oxidoreductase (EC 1.2.1.3), encoded by CP000139_1_1821.
- H2O + NAD + Perillaldehyde <-> 2 H+ + NADH + Perillic acid in the cytosol. Aldehyde:NAD+ oxidoreductase (EC 1.2.1.3), encoded by CP000139_1_1821.
- ATP + CoA + fa1 -> AMP + PPi + fa1coa in the cytosol. FACOAL140(ISO) (EC 6.2.1.2, 6.2.1.3), encoded by CP000139_1_1513 or CP000139_1_2746 or CP000139_1_9.
- ATP + CoA + fa4 -> AMP + PPi + fa4coa in the cytosol. FACOAL150(anteiso) (EC 6.2.1.2, 6.2.1.3), encoded by CP000139_1_1513 or CP000139_1_2746 or CP000139_1_9.
- ATP + CoA + fa3 -> AMP + PPi + fa3coa in the cytosol. FACOAL150(ISO) (EC 6.2.1.2, 6.2.1.3), encoded by CP000139_1_1513 or CP000139_1_2746 or CP000139_1_9.
- ATP + CoA + fa6 -> AMP + PPi + fa6coa in the cytosol. FACOAL160(ISO) (EC 6.2.1.2, 6.2.1.3), encoded by CP000139_1_1513 or CP000139_1_2746 or CP000139_1_9.
- ATP + CoA + fa12 -> AMP + PPi + fa12coa in the cytosol. FACOAL170(anteiso) (EC 6.2.1.2, 6.2.1.3), encoded by CP000139_1_1513 or CP000139_1_2746 or CP000139_1_9.
- ATP + CoA + fa11 -> AMP + PPi + fa11coa in the cytosol. FACOAL170(ISO) (EC 6.2.1.2, 6.2.1.3), encoded by CP000139_1_1513 or CP000139_1_2746 or CP000139_1_9.
- ATP + CoA + Myristic acid -> H+ + AMP + PPi + Myristoyl-CoA in the cytosol. acyl-coenzyme A ligase (EC 6.2.1.2, 6.2.1.3), encoded by CP000139_1_1513 or CP000139_1_2746 or CP000139_1_9.
- ATP [cytosol] + CoA [cytosol] + H+ [extracellular space] + Decanoate [extracellular space] -> 2 H+ [cytosol] + AMP [cytosol] + PPi [cytosol] + Decanoyl-CoA [cytosol]. fatty-acid-CoA ligase (decanoate transport via vectoral Co-A coupling) (EC 6.2.1.2, 6.2.1.3), encoded by CP000139_1_1513 or CP000139_1_2746 or CP000139_1_9.
- ATP [cytosol] + CoA [cytosol] + H+ [extracellular space] + ddca [extracellular space] -> 2 H+ [cytosol] + AMP [cytosol] + PPi [cytosol] + Lauroyl-CoA [cytosol]. fatty-acid-CoA ligase (dodecanoate transport via vectoral Co-A coupling) (EC 6.2.1.2, 6.2.1.3), encoded by CP000139_1_1513 or CP000139_1_2746 or CP000139_1_9.
- ATP [cytosol] + CoA [cytosol] + H+ [extracellular space] + Myristic acid [extracellular space] -> 2 H+ [cytosol] + AMP [cytosol] + PPi [cytosol] + Myristoyl-CoA [cytosol]. fatty-acid-CoA ligase (tetradecanoate transport via vectoral Co-A coupling) (EC 6.2.1.2, 6.2.1.3), encoded by CP000139_1_1513 or CP000139_1_2746 or CP000139_1_9.
- ATP [cytosol] + CoA [cytosol] + H+ [extracellular space] + tetradecenoate [extracellular space] -> H+ [cytosol] + AMP [cytosol] + PPi [cytosol] + Tetradecenoyl-CoA [cytosol]. fatty-acid-CoA ligase (tetradecenoate transport via vectoral Co-A coupling) (EC 6.2.1.2, 6.2.1.3), encoded by CP000139_1_1513 or CP000139_1_2746 or CP000139_1_9.
- ATP [cytosol] + CoA [cytosol] + H+ [extracellular space] + Palmitate [extracellular space] -> 2 H+ [cytosol] + AMP [cytosol] + PPi [cytosol] + Palmitoyl-CoA [cytosol]. fatty-acid-CoA ligase (hexadecanoate transport via vectoral Co-A coupling) (EC 6.2.1.2, 6.2.1.3), encoded by CP000139_1_1513 or CP000139_1_2746 or CP000139_1_9.
- ATP [cytosol] + CoA [cytosol] + H+ [extracellular space] + hexadecenoate [extracellular space] -> H+ [cytosol] + AMP [cytosol] + PPi [cytosol] + Hexadecenoyl-CoA [cytosol]. fatty-acid-CoA ligase (hexadecenoate transport via vectoral Co-A coupling) (EC 6.2.1.2, 6.2.1.3), encoded by CP000139_1_1513 or CP000139_1_2746 or CP000139_1_9.
- ATP [cytosol] + CoA [cytosol] + H+ [extracellular space] + ocdca [extracellular space] -> 2 H+ [cytosol] + AMP [cytosol] + PPi [cytosol] + strcoa [cytosol]. fatty-acid-CoA ligase (octadecanoate transport via vectoral Co-A coupling) (EC 6.2.1.2, 6.2.1.3), encoded by CP000139_1_1513 or CP000139_1_2746 or CP000139_1_9.
- ATP [cytosol] + CoA [cytosol] + H+ [extracellular space] + octadecenoate [extracellular space] -> H+ [cytosol] + AMP [cytosol] + PPi [cytosol] + Octadecenoyl-CoA [cytosol]. fatty-acid-CoA ligase (octadecenoate transport via vectoral Co-A coupling) (EC 6.2.1.2, 6.2.1.3), encoded by CP000139_1_1513 or CP000139_1_2746 or CP000139_1_9.
- ATP [cytosol] + CoA [cytosol] + H+ [extracellular space] + Hexanoate [extracellular space] -> 2 H+ [cytosol] + AMP [cytosol] + PPi [cytosol] + Hexanoyl-CoA [cytosol]. fatty-acid-CoA ligase (hexanoate transport via vectoral Co-A coupling) (EC 6.2.1.2, 6.2.1.3), encoded by CP000139_1_1513 or CP000139_1_2746 or CP000139_1_9.
- ATP [cytosol] + CoA [cytosol] + H+ [extracellular space] + octanoate [extracellular space] -> 2 H+ [cytosol] + AMP [cytosol] + PPi [cytosol] + Octanoyl-CoA [cytosol]. fatty-acid-CoA ligase (octanoate transport via vectoral Co-A coupling) (EC 6.2.1.2, 6.2.1.3), encoded by CP000139_1_1513 or CP000139_1_2746 or CP000139_1_9.
- ATP + CoA + octadecynoate -> AMP + PPi + Octadecynoyl-CoA in the cytosol. fatty-acid--CoA ligase (octadecynoate) (EC 6.2.1.2, 6.2.1.3), encoded by CP000139_1_1513 or CP000139_1_2746 or CP000139_1_9.
- ATP + CoA + ocdca -> H+ + AMP + PPi + strcoa in the cytosol. acyl-coenzyme A ligase (EC 6.2.1.2, 6.2.1.3), encoded by CP000139_1_1513 or CP000139_1_2746 or CP000139_1_9.
- ATP + CoA + ddca -> H+ + AMP + PPi + Lauroyl-CoA in the cytosol. acyl-coenzyme A ligase (EC 6.2.1.2, 6.2.1.3), encoded by CP000139_1_1513 or CP000139_1_2746 or CP000139_1_9.
- ATP + CoA + Decanoate -> H+ + AMP + PPi + Decanoyl-CoA in the cytosol. fatty-acid--CoA ligase (decanoate), peroxisomal (EC 6.2.1.2, 6.2.1.3), encoded by CP000139_1_1513 or CP000139_1_2746 or CP000139_1_9.
- H2O + NAD + octanal <-> 2 H+ + NADH + octanoate in the cytosol. 1-octanal dehydrogenase (NAD+) (EC 1.2.1.3), encoded by CP000139_1_1821.
- ATP + CoA + octanoate -> H+ + AMP + PPi + Octanoyl-CoA in the cytosol. octanoyl-CoA ligase (EC 6.2.1.2, 6.2.1.3), encoded by CP000139_1_1513 or CP000139_1_2746 or CP000139_1_9.
- H2O + NAD + 1-Octanal <-> 2 H+ + NADH + octanoate in the cytosol. fatty aldehyde dehydrogenase (EC 1.2.1.3), encoded by CP000139_1_1821.
- ATP + CoA + Fatty acid (Iso-C16:1) <-> H+ + AMP + PPi + Iso-C16:1 CoA in the cytosol. fatty-acid--CoA ligase (Iso-C16:1) (EC 6.2.1.2, 6.2.1.3), encoded by CP000139_1_1513 or CP000139_1_2746 or CP000139_1_9.
- ATP + CoA + Fatty acid (Anteiso-C17:1) <-> H+ + AMP + PPi + Anteiso-C17:1 CoA in the cytosol. fatty-acid--CoA ligase (anteiso-C17:1) (EC 6.2.1.2, 6.2.1.3), encoded by CP000139_1_1513 or CP000139_1_2746 or CP000139_1_9.
- ATP + CoA + Fatty acid (Iso-C17:1) <-> H+ + AMP + PPi + Iso-C17:1 CoA in the cytosol. fatty-acid--CoA ligase (Iso-C17:1) (EC 6.2.1.2, 6.2.1.3), encoded by CP000139_1_1513 or CP000139_1_2746 or CP000139_1_9.
- ATP + CoA + fa1 -> AMP + PPi + Iso-C14:0 CoA in the cytosol. fatty-acid--CoA ligase (Iso-C14:0) (EC 6.2.1.2, 6.2.1.3), encoded by CP000139_1_1513 or CP000139_1_2746 or CP000139_1_9.
- ATP + CoA + fa4 -> AMP + PPi + Anteiso-C15:0 CoA in the cytosol. fatty-acid--CoA ligase (anteiso-C15:0) (EC 6.2.1.2, 6.2.1.3), encoded by CP000139_1_1513 or CP000139_1_2746 or CP000139_1_9.
- ATP + CoA + fa3 -> AMP + PPi + Iso-C15:0 CoA in the cytosol. fatty-acid--CoA ligase (Iso-C15:0) (EC 6.2.1.2, 6.2.1.3), encoded by CP000139_1_1513 or CP000139_1_2746 or CP000139_1_9.
- ATP + CoA + fa6 -> AMP + PPi + Iso-C16:0 CoA in the cytosol. fatty-acid--CoA ligase (Iso-C16:0) (EC 6.2.1.2, 6.2.1.3), encoded by CP000139_1_1513 or CP000139_1_2746 or CP000139_1_9.
- ATP + CoA + fa11 -> AMP + PPi + Iso-C17:0 CoA in the cytosol. fatty-acid--CoA ligase (Iso-C17:0) (EC 6.2.1.2, 6.2.1.3), encoded by CP000139_1_1513 or CP000139_1_2746 or CP000139_1_9.
- H2O + NAD + 1-Octanal -> 2 H+ + NADH + octanoate in the cytosol. octanal dehydrogenase (EC 1.2.1.3), encoded by CP000139_1_1821.
- ATP + CoA + Oleate -> H+ + AMP + PPi + cis-octadec-9-enoyl-coa in the cytosol. acyl coa transferase (c18:1(c9)) (EC 6.2.1.2, 6.2.1.3), encoded by CP000139_1_1513 or CP000139_1_2746 or CP000139_1_9.
- H2O + NAD + 3-Butyn-1-al <-> 2 H+ + NADH + 3-Butynoate in the cytosol. 3-Butyn-1-al:NAD+ oxidoreductase (EC 1.2.1.3), encoded by CP000139_1_1821.